rk_A_aegypti (natJimenez/eukaryo_methods): Selenocompound metabolism
Organism: an organism or community that the file does not name
13 reactions and 18 genes.
The model file names no subsystems; reactions are grouped by the subsystem or pathway that their identifiers have in BiGG, VMH, KEGG or MetaCyc, so a group may be only a fragment of its pathway.

1. ATP:selenide, water phosphotransferase, EC 2.7.9.3
   H2O + ATP + Hydrogen selenide ⇌ Orthophosphate + AMP + Selenophosphoric acid  (system)
   Genes: XP_001653469.1 or XP_021705616.1 or XP_021705617.1 or XP_001652557.2 or XP_001652558.2
   Rhea 18740; KEGG R03595
   Note: Included by getKEGGModelForOrganism (using HMMs)

2. selenophosphate:O-phospho-L-seryl-tRNA(Sec) selenium transferase, EC 2.9.1.2
   H2O + Selenophosphoric acid + O-Phosphoseryl-tRNA(Sec) ⇌ 2 Orthophosphate + L-Selenocysteinyl-tRNA(Sec)  (system)
   Genes: XP_001649002.2 or XP_021707248.1
   Rhea 25044; KEGG R08224
   Note: Included by getKEGGModelForOrganism (using HMMs)

3. hydrogen selenide:NADP+ oxidoreductase, EC 1.8.1.9
   3 H2O + 3 NADP+ + Hydrogen selenide → 3 NADPH + 5 H+ + Selenite  (system)
   Genes: XP_021700495.1 or XP_001662666.1 or XP_021700484.1 or XP_001662665.1
   KEGG R03596
   Note: Included by getKEGGModelForOrganism (using HMMs)

4. MNXR146401
   4 Glutathione + 2 H+ + Selenite → 3 H2O + Glutathione disulfide + Selenodiglutathione  (system)
   KEGG R09367
   Note: Included by getKEGGModelForOrganism (using HMMs). Spontaneous reaction

5. MNXR112796
   Glutathione + Selenodiglutathione → Glutathione disulfide + Glutathioselenol  (system)
   KEGG R09368
   Note: Included by getKEGGModelForOrganism (using HMMs). Spontaneous reaction

6. Selenomethionine methanethiol-lyase (deaminating), EC 4.4.1.1, 4.4.1.11
   H2O + L-Selenomethionine ⇌ Ammonia + 2-Oxobutanoate + Methaneselenol  (system)
   Genes: XP_001648394.2
   KEGG R04770
   Note: Included by getKEGGModelForOrganism (using HMMs)

7. Se-methyl-L-selenocysteine methaneselenol-lyase (deaminating; pyruvate-forming), EC 4.4.1.1, 4.4.1.13
   H2O + Se-Methyl-L-selenocysteine ⇌ Ammonia + Pyruvate + Methaneselenol  (system)
   Genes: XP_001649143.1 or XP_001648394.2
   KEGG R09366
   Note: Included by getKEGGModelForOrganism (using HMMs)

8. Selenocystathionine L-homocysteine-lyase (deaminating), EC 4.4.1.13
   H2O + L-Selenocystathionine ⇌ Ammonia + Pyruvate + Selenohomocysteine  (system)
   Genes: XP_001649143.1
   KEGG R04941
   Note: Included by getKEGGModelForOrganism (using HMMs)

9. Selenomethionine:tRNAMet ligase (AMP-forming), EC 6.1.1.10
   ATP + tRNA(Met) + L-Selenomethionine ⇌ Diphosphate + AMP + Selenomethionyl-tRNA(Met)  (system)
   Genes: XP_001649418.2 or XP_001647993.2
   KEGG R04773
   Note: Included by getKEGGModelForOrganism (using HMMs)

10. ATP:selenate adenylyltransferase, EC 2.7.7.4
   ATP + Selenate → Diphosphate + Adenylylselenate  (system)
   Genes: XP_021705882.1 or XP_021705883.1
   KEGG R04929
   Note: Included by getKEGGModelForOrganism (using HMMs)

11. L-seryl-tRNA(Sec) kinase, EC 2.7.1.164
   ATP + L-Seryl-tRNA(Sec) → ADP + O-Phosphoseryl-tRNA(Sec)  (system)
   Genes: XP_021697006.1
   Rhea 25040; KEGG R08223
   Note: Included by getKEGGModelForOrganism (using HMMs)

12. methaneselenol:NADP+ oxidoreductase, EC 1.8.1.9
   2 NADPH + 2 H+ + Methylselenic acid → 2 H2O + 2 NADP+ + Methaneselenol  (system)
   Genes: XP_021700495.1 or XP_001662666.1 or XP_021700484.1 or XP_001662665.1
   KEGG R09372
   Note: Included by getKEGGModelForOrganism (using HMMs)

13. L-methionine:methylselenopyruvate aminotransferase, EC 2.6.1.-
   4-Methylthio-2-oxobutanoic acid + Se-Methyl-L-selenocysteine → L-Methionine + Methylselenopyruvate  (system)
   Genes: XP_001649143.1
   KEGG R09373
   Note: Included by getKEGGModelForOrganism (using HMMs)